Pathway: Nucleotide metabolism - Desulfobulbus oralis
KEGG pathway deo01232
Organism: Desulfobulbus oralis (Prokaryotes > Bacteria > Thermodesulfobacteriota > Desulfobulbus)
Derived from the reference map by orthology, which does not show that the pathway is active here.
Class: Pathway map

Guanine ribonucleotide biosynthesis, IMP => GDP,GTP (module M00050, complete in this genome):
(1) IMP => Xanthosine 5'-phosphate. IMP + NAD+ + H2O <=> Xanthosine 5'-phosphate + NADH + H+ (R01130, EC 1.1.1.205). Catalysed by IMP dehydrogenase: CAY53_07520.
(2) Xanthosine 5'-phosphate => GMP. ATP + Xanthosine 5'-phosphate + Ammonia <=> AMP + Diphosphate + GMP (R01230, EC 6.3.5.2). Catalysed by GMP synthase (glutamine-hydrolysing): CAY53_07515. Alternatively: ATP + Xanthosine 5'-phosphate + L-Glutamine + H2O <=> AMP + Diphosphate + GMP + L-Glutamate (R01231, EC 6.3.5.2). Catalysed by GMP synthase (glutamine-hydrolysing): CAY53_07515.
(3) GMP <=> GDP. ATP + GMP <=> ADP + GDP (R00332, EC 2.7.4.8). Catalysed by guanylate kinase: CAY53_11610.
(4) GDP <=> GTP. ATP + GDP <=> ADP + GTP (R00330, EC 2.7.4.6). Catalysed by nucleoside-diphosphate kinase: CAY53_07130.

Pyrimidine ribonucleotide biosynthesis, UMP => UDP/UTP,CDP/CTP (module M00052, complete in this genome):
(1) UMP <=> UDP. ATP + UMP <=> ADP + UDP (R00158, EC 2.7.4.22). Catalysed by uridylate kinase: CAY53_10605.
(2) UDP <=> UTP. ATP + UDP <=> ADP + UTP (R00156, EC 2.7.4.6). Catalysed by nucleoside-diphosphate kinase: CAY53_07130.
(3) UTP => CTP. ATP + UTP + Ammonia <=> ADP + Orthophosphate + CTP (R00571, EC 6.3.4.2). Catalysed by CTP synthase: pyrG (CAY53_02365). Alternatively: ATP + UTP + L-Glutamine + H2O <=> ADP + Orthophosphate + CTP + L-Glutamate (R00573, EC 6.3.4.2). Catalysed by CTP synthase: pyrG.
(4) CTP <=> CDP. ATP + CDP <=> ADP + CTP (R00570, EC 2.7.4.6). Catalysed by nucleoside-diphosphate kinase: CAY53_07130.

Adenine ribonucleotide biosynthesis, IMP => ADP,ATP (module M00049, complete in this genome):
(1) IMP => N6-(1,2-Dicarboxyethyl)-AMP. GTP + IMP + L-Aspartate <=> GDP + Orthophosphate + N6-(1,2-Dicarboxyethyl)-AMP (R01135, EC 6.3.4.4). Catalysed by adenylosuccinate synthase: CAY53_02720, CAY53_04900.
(2) N6-(1,2-Dicarboxyethyl)-AMP => AMP. N6-(1,2-Dicarboxyethyl)-AMP <=> Fumarate + AMP (R01083, EC 4.3.2.2). Catalysed by adenylosuccinate lyase: CAY53_09175.
(3) AMP <=> ADP. ATP + AMP <=> 2 ADP (R00127, EC 2.7.4.3). Catalysed by adenylate kinase: CAY53_00495.
(4) ADP <=> ATP. ATP + NDP <=> ADP + Nucleoside triphosphate (R00331, EC 2.7.4.6). Catalysed by nucleoside-diphosphate kinase: CAY53_07130.

Deoxyribonucleotide biosynthesis, ADP/GDP/CDP/UDP => dATP/dGTP/dCTP/dUTP (module M00053, partly present):
(1) ADP => dADP. dADP + Thioredoxin disulfide + H2O <=> Thioredoxin + ADP (R02017, EC 1.17.4.1). Catalysed by ribonucleoside-diphosphate reductase alpha chain: CAY53_01920.
(2) dADP <=> dATP. ATP + dADP <=> ADP + dATP (R01137, EC 2.7.4.6). Catalysed by nucleoside-diphosphate kinase: CAY53_07130.
(3) New starting compound: GDP => dGDP. dGDP + Thioredoxin disulfide + H2O <=> GDP + Thioredoxin (R02019, EC 1.17.4.1). Catalysed by ribonucleoside-diphosphate reductase alpha chain: CAY53_01920.
(4) dGDP <=> dGTP. ATP + dGDP <=> ADP + dGTP (R01857, EC 2.7.4.6). Catalysed by nucleoside-diphosphate kinase: CAY53_07130.
(5) New starting compound: CDP => dCDP. dCDP + Thioredoxin disulfide + H2O <=> Thioredoxin + CDP (R02024, EC 1.17.4.1). Catalysed by ribonucleoside-diphosphate reductase alpha chain: CAY53_01920.
(6) dCDP <=> dCTP. ATP + dCDP <=> ADP + dCTP (R02326, EC 2.7.4.6). Catalysed by nucleoside-diphosphate kinase: CAY53_07130.
(7) New starting compound: UDP <=> dUDP. dUDP + Thioredoxin disulfide + H2O <=> Thioredoxin + UDP (R02018, EC 1.17.4.1). Catalysed by ribonucleoside-diphosphate reductase alpha chain: CAY53_01920.
(8) dUDP <=> dUTP. ATP + dUDP <=> ADP + dUTP (R02331, EC 2.7.4.6). Catalysed by nucleoside-diphosphate kinase: CAY53_07130.

Pyrimidine deoxyribonucleotide biosynthesis, UDP => dTTP (module M00938, partly present):
(1) UDP <=> dUDP. Reaction R02018 (CAY53_01920), as in step 7 of module M00053.
(2) dUDP <=> dUTP. Reaction R02331 (CAY53_07130), as in step 8 of module M00053.
(3) dUTP => dUMP. dUTP + H2O <=> dUMP + Diphosphate (R02100, EC 3.6.1.23). Catalysed by dUTP diphosphatase: CAY53_08790.
(4) dUMP => dTMP. 5,10-Methylenetetrahydrofolate + dUMP + NADPH + H+ <=> Tetrahydrofolate + dTMP + NADP+ (R06613, EC 2.1.1.148). Catalysed by thymidylate synthase (FAD): CAY53_00095.
(5) dTMP => dTDP. ATP + dTMP <=> ADP + dTDP (R02094, EC 2.7.4.9). Catalysed by dTMP kinase: CAY53_06015.
(6) dTDP <=> dTTP. ATP + dTDP <=> ADP + dTTP (R02093, EC 2.7.4.6). Catalysed by nucleoside-diphosphate kinase: CAY53_07130.

Adenine ribonucleotide degradation, AMP => Urate (module M00958, partly present):
(1) AMP => IMP. Reaction R00181. No gene is listed for this step.
(2) IMP => Inosine. IMP + H2O <=> Inosine + Orthophosphate (R01126, EC 3.1.3.5). Catalysed by 5'/3'-nucleotidase: CAY53_09020.
(3) From the substrate of step 1: AMP => Adenosine. AMP + H2O <=> Adenosine + Orthophosphate (R00183, EC 3.1.3.5). Catalysed by 5'/3'-nucleotidase: CAY53_09020.
(4) Adenosine => Inosine. Adenosine + H2O <=> Inosine + Ammonia (R01560, EC 3.5.4.4). Catalysed by adenosine deaminase: CAY53_08615; purine-nucleoside/S-methyl-5'-thioadenosine phosphorylase / adenosine deaminase: CAY53_03590.
(5) Inosine <=> Hypoxanthine. Inosine + Orthophosphate <=> Hypoxanthine + alpha-D-Ribose 1-phosphate (R01863, EC 2.4.2.1). Catalysed by purine-nucleoside phosphorylase: CAY53_11900; purine-nucleoside/S-methyl-5'-thioadenosine phosphorylase / adenosine deaminase: CAY53_03590.
(6) Hypoxanthine => Xanthine. Reaction R01768 or R01769. No gene is listed for this step.
(7) Xanthine => Urate. Reaction R02103 or R02107. No gene is listed for this step.

Guanine ribonucleotide degradation, GMP => Urate (module M00959, partly present):
(1) GMP => Guanosine. GMP + H2O <=> Guanosine + Orthophosphate (R01227, EC 3.1.3.5). Catalysed by 5'/3'-nucleotidase: CAY53_09020.
(2) Guanosine <=> Guanine. Guanosine + Orthophosphate <=> Guanine + alpha-D-Ribose 1-phosphate (R02147, EC 2.4.2.1). Catalysed by purine-nucleoside phosphorylase: CAY53_11900; purine-nucleoside/S-methyl-5'-thioadenosine phosphorylase / adenosine deaminase: CAY53_03590.
(3) Guanine => Xanthine. Reaction R01676. No gene is listed for this step.
(4) Xanthine => Urate. Reaction R02103 or R02107. No gene is listed for this step.

Further reactions:
* AMP => Adenine. AMP + H2O <=> Adenine + D-Ribose 5-phosphate (R00182, EC 3.2.2.4). Catalysed by pyrimidine/purine-5'-nucleotide nucleosidase: CAY53_00250.
* Hypoxanthine => IMP. IMP + Diphosphate <=> Hypoxanthine + 5-Phospho-alpha-D-ribose 1-diphosphate (R01132, EC 2.4.2.8). Catalysed by hypoxanthine phosphoribosyltransferase: CAY53_04385.
* dGTP => Deoxyguanosine. dGTP + H2O <=> Deoxyguanosine + Triphosphate (R01856, EC 3.1.5.1). Catalysed by dGTPase: CAY53_08895.
* dGMP => Deoxyguanosine. dGMP + H2O <=> Deoxyguanosine + Orthophosphate (R01968, EC 3.1.3.5). Catalysed by 5'/3'-nucleotidase: CAY53_09020.
* Deoxyguanosine <=> Guanine. Deoxyguanosine + Orthophosphate <=> Guanine + 2-Deoxy-D-ribose 1-phosphate (R01969, EC 2.4.2.1). Catalysed by purine-nucleoside phosphorylase: CAY53_11900.
* Guanine => GMP. GMP + Diphosphate <=> Guanine + 5-Phospho-alpha-D-ribose 1-diphosphate (R01229, EC 2.4.2.8). Catalysed by hypoxanthine phosphoribosyltransferase: CAY53_04385.
* dGMP <=> dGDP. ATP + dGMP <=> ADP + dGDP (R02090, EC 2.7.4.8). Catalysed by guanylate kinase: CAY53_11610.
* CMP => Cytosine. CMP + H2O <=> Cytosine + D-Ribose 5-phosphate (R00510, EC 3.2.2.10). Catalysed by pyrimidine/purine-5'-nucleotide nucleosidase: CAY53_00250.
* Uracil => UMP. UMP + Diphosphate <=> Uracil + 5-Phospho-alpha-D-ribose 1-diphosphate (R00966, EC 2.4.2.9). Catalysed by uracil phosphoribosyltransferase: CAY53_10400; pyrimidine operon attenuation protein / uracil phosphoribosyltransferase: CAY53_11985.
* UMP => Uridine. UMP + H2O <=> Uridine + Orthophosphate (R00963, EC 3.1.3.5). Catalysed by 5'/3'-nucleotidase: CAY53_09020.
* UMP => Uracil. UMP + H2O <=> Uracil + D-Ribose 5-phosphate (R12955, EC 3.2.2.10). Catalysed by pyrimidine/purine-5'-nucleotide nucleosidase: CAY53_00250.
* CMP => Cytidine. CMP + H2O <=> Cytidine + Orthophosphate (R00511, EC 3.1.3.5). Catalysed by 5'/3'-nucleotidase: CAY53_09020.
* CMP <=> CDP. ATP + CMP <=> ADP + CDP (R00512, EC 2.7.4.25). Catalysed by CMP/dCMP kinase: CAY53_04095.
* dCMP => dUMP. dCMP + H2O <=> dUMP + Ammonia (R01663, EC 3.5.4.12). Catalysed by dCMP deaminase: CAY53_07120.
* dUMP => dUDP. ATP + dUMP <=> ADP + dUDP (R02098, EC 2.7.4.9). Catalysed by dTMP kinase: CAY53_06015.
* dUMP => Deoxyuridine. dUMP + H2O <=> Deoxyuridine + Orthophosphate (R02102, EC 3.1.3.5). Catalysed by 5'/3'-nucleotidase: CAY53_09020.
* dCMP => Deoxycytidine. dCMP + H2O <=> Deoxycytidine + Orthophosphate (R01664, EC 3.1.3.5). Catalysed by 5'/3'-nucleotidase: CAY53_09020.
* dCMP <=> dCDP. ATP + dCMP <=> ADP + dCDP (R01665, EC 2.7.4.25). Catalysed by CMP/dCMP kinase: CAY53_04095.
* dTMP => Thymidine. dTMP + H2O <=> Thymidine + Orthophosphate (R01569, EC 3.1.3.5). Catalysed by 5'/3'-nucleotidase: CAY53_09020.
* dTMP => Thymine. dTMP + H2O <=> Thymine + 2-Deoxy-D-ribose 1-phosphate (R12956, EC 3.2.2.10). Catalysed by pyrimidine/purine-5'-nucleotide nucleosidase: CAY53_00250.
* dTTP => dTMP. dTTP + H2O <=> dTMP + Diphosphate (R11323, EC 3.6.1.9, 3.6.1.-). Catalysed by nucleoside triphosphate diphosphatase: CAY53_11290; nucleoside triphosphate pyrophosphatase: CAY53_05475.
* Adenosine <=> Adenine. Adenosine + Orthophosphate <=> Adenine + alpha-D-Ribose 1-phosphate (R01561, EC 2.4.2.1). Catalysed by purine-nucleoside phosphorylase: CAY53_11900; purine-nucleoside/S-methyl-5'-thioadenosine phosphorylase / adenosine deaminase: CAY53_03590.
* Xanthine => Xanthosine 5'-phosphate. Xanthosine 5'-phosphate + Diphosphate <=> Xanthine + 5-Phospho-alpha-D-ribose 1-diphosphate (R02142, EC 2.4.2.8). Catalysed by hypoxanthine phosphoribosyltransferase: CAY53_04385.
* Xanthosine 5'-phosphate => Xanthosine. Xanthosine 5'-phosphate + H2O <=> Xanthosine + Orthophosphate (R02719, EC 3.1.3.5). Catalysed by 5'/3'-nucleotidase: CAY53_09020.
* Xanthosine <=> Xanthine. Xanthosine + Orthophosphate <=> Xanthine + alpha-D-Ribose 1-phosphate (R02297, EC 2.4.2.1). Catalysed by purine-nucleoside phosphorylase: CAY53_11900.
* ATP => AMP. ATP + H2O <=> AMP + Diphosphate (R00087, EC 3.6.1.9). Catalysed by nucleoside triphosphate diphosphatase: CAY53_11290.
* ATP => dATP. ATP + Formate <=> dATP + CO2 + H2O (R11634, EC 1.1.98.6). Catalysed by ribonucleoside-triphosphate reductase (formate): CAY53_08570.
* GTP => GMP. GTP + H2O <=> GMP + Diphosphate (R00426, EC 3.6.1.9). Catalysed by nucleoside triphosphate diphosphatase: CAY53_11290.
* GTP => dGTP. GTP + Formate <=> dGTP + CO2 + H2O (R11633, EC 1.1.98.6). Catalysed by ribonucleoside-triphosphate reductase (formate): CAY53_08570.
* UTP => UMP. UTP + H2O <=> UMP + Diphosphate (R00662, EC 3.6.1.9, 3.6.1.-). Catalysed by nucleoside triphosphate diphosphatase: CAY53_11290; nucleoside triphosphate pyrophosphatase: CAY53_05475.
* UTP => dUTP. UTP + Formate <=> dUTP + CO2 + H2O (R11635, EC 1.1.98.6). Catalysed by ribonucleoside-triphosphate reductase (formate): CAY53_08570.
* CTP => CMP. CTP + H2O <=> CMP + Diphosphate (R00515, EC 3.6.1.9, 3.6.1.-). Catalysed by nucleoside triphosphate diphosphatase: CAY53_11290; nucleoside triphosphate pyrophosphatase: CAY53_05475.
* CTP => dCTP. CTP + Formate <=> dCTP + CO2 + H2O (R11636, EC 1.1.98.6). Catalysed by ribonucleoside-triphosphate reductase (formate): CAY53_08570.
* XTP => Xanthosine 5'-phosphate. XTP + H2O <=> Xanthosine 5'-phosphate + Diphosphate (R02720, EC 3.6.1.66). Catalysed by XTP/dITP diphosphohydrolase: CAY53_06335.
* dIDP <=> dITP. ATP + dIDP <=> ADP + dITP (R03530, EC 2.7.4.6). Catalysed by nucleoside-diphosphate kinase: CAY53_07130.
* dITP => 2'-Deoxyinosine 5'-phosphate. dITP + H2O <=> 2'-Deoxyinosine 5'-phosphate + Diphosphate (R03531, EC 3.6.1.66). Catalysed by XTP/dITP diphosphohydrolase: CAY53_06335.
* 2'-Deoxyinosine 5'-phosphate => Deoxyinosine. 2'-Deoxyinosine 5'-phosphate + H2O <=> Deoxyinosine + Orthophosphate (R12958, EC 3.1.3.5). Catalysed by 5'/3'-nucleotidase: CAY53_09020.
* Deoxyinosine <=> Hypoxanthine. Deoxyinosine + Orthophosphate <=> Hypoxanthine + 2-Deoxy-D-ribose 1-phosphate (R02748, EC 2.4.2.1). Catalysed by purine-nucleoside phosphorylase: CAY53_11900.
* IDP <=> ITP. ATP + IDP <=> ADP + ITP (R00722, EC 2.7.4.6). Catalysed by nucleoside-diphosphate kinase: CAY53_07130.
* dAMP <=> dADP. ATP + dAMP <=> ADP + dADP (R01547, EC 2.7.4.3). Catalysed by adenylate kinase: CAY53_00495.
* dAMP => Deoxyadenosine. dAMP + H2O <=> Deoxyadenosine + Orthophosphate (R02088, EC 3.1.3.5). Catalysed by 5'/3'-nucleotidase: CAY53_09020.
* Deoxyadenosine => Deoxyinosine. Deoxyadenosine + H2O <=> Deoxyinosine + Ammonia (R02556, EC 3.5.4.4). Catalysed by adenosine deaminase: CAY53_08615.
* Deoxyadenosine <=> Adenine. Deoxyadenosine + Orthophosphate <=> Adenine + 2-Deoxy-D-ribose 1-phosphate (R02557, EC 2.4.2.1). Catalysed by purine-nucleoside phosphorylase: CAY53_11900.

Modules complete in this genome:
* Adenine ribonucleotide biosynthesis, IMP => ADP,ATP (M00049)
* Guanine ribonucleotide biosynthesis, IMP => GDP,GTP (M00050)
* Pyrimidine ribonucleotide biosynthesis, UMP => UDP/UTP,CDP/CTP (M00052)
